"Cofactor and Prosthetic Group Biosynthesis" in an organism or community that the file does not name
Subsystem of GEM-iWP2 (zhanglab/GEM-iWP2), a genome-scale metabolic model of an organism or community that the file does not name. It holds 135 reactions and 122 genes.

1. 4-hydroxybenzoyl-CoA thioesterase (4HBTE), EC 3.1.2.23
   4-Hydroxybenzoyl-CoA + H2O <-> 4-Hydroxybenzoate + CoA + H+  (cytosol)
   Genes: sps_RS20600

2. 4-hydroxybenzoate octaprenyltransferase (HBZOPT), EC 2.5.1.39
   4-Hydroxybenzoate + all-trans-Octaprenyl diphosphate -> 3-Octaprenyl-4-hydroxybenzoate + Diphosphate  (cytosol)
   Genes: sps_RS15480

3. 3-octaprenyl-4-hydroxybenzoate carboxy-lyase (OPHBDC), EC 4.1.1.98
   3-Octaprenyl-4-hydroxybenzoate + H+ -> 2-Octaprenylphenol + CO2  (cytosol)
   Genes: sps_RS15795 or sps_RS24535

4. 2-Octaprenylphenol hydroxylase (OPHHX), EC 1.14.13.-
   2-Octaprenylphenol + 0.5 O2 -> 2-Octaprenyl-6-hydroxyphenol  (cytosol)
   Genes: sps_RS15025

5. 3-demethylubiquinol 3-O-methyltransferase (OHPHM), EC 2.1.1.64
   2-Octaprenyl-6-hydroxyphenol + S-Adenosyl-L-methionine -> 2-Octaprenyl-6-methoxyphenol + S-Adenosyl-L-homocysteine + H+  (cytosol)
   Genes: sps_RS03975

6. 2-octaprenyl-6-methoxyphenol hydroxylase (OMPHHX), EC 1.14.13.-
   2-Octaprenyl-6-methoxyphenol + 0.5 O2 -> 2-Octaprenyl-6-methoxy-1,4-benzoquinol  (cytosol)
   Genes: sps_RS23850

7. 2-Octaprenyl-6-methoxy-benzoquinol methylase (OMBZLM), EC 2.1.1.201
   2-Octaprenyl-6-methoxy-1,4-benzoquinol + S-Adenosyl-L-methionine -> 2-Octaprenyl-3-methyl-6-methoxy- 1,4-benzoquinol + S-Adenosyl-L-homocysteine + H+  (cytosol)
   Genes: sps_RS15015

8. 2-Octaprenyl-3-methyl-6-methoxy-1,4-benzoquinol hydroxylase (OMMBLHX), EC 1.14.13.-
   2-Octaprenyl-3-methyl-6-methoxy- 1,4-benzoquinol + 0.5 O2 -> 2-Octaprenyl-3-methyl-5-hydroxy-6-methoxy-1,4-benzoquinol  (cytosol)
   Genes: sps_RS21500

9. 3-Dimethylubiquinonol 3-methyltransferase (DMQMT), EC 2.1.1.64
   2-Octaprenyl-3-methyl-5-hydroxy-6-methoxy-1,4-benzoquinol + S-Adenosyl-L-methionine -> S-Adenosyl-L-homocysteine + H+ + Ubiquinol-8  (cytosol)
   Genes: sps_RS03975

10. 2-Octaprenyl-3-methyl-6-methoxy-1,4-benzoquinol hydroxylase Anaerobic (OMMBLHXAN), EC 1.14.13.-
   2-Octaprenyl-3-methyl-6-methoxy- 1,4-benzoquinol + 2 ATP + 3 H2O + NAD+ -> 2-Octaprenyl-3-methyl-5-hydroxy-6-methoxy-1,4-benzoquinol + 2 ADP + 3 H+ + NADH + 2 Phosphate  (cytosol)
   Genes: Gap

11. 2-octaprenyl-6-methoxyphenol hydroxylase Anaerobic (OMPHHXAN), EC 1.14.13.-
   2-Octaprenyl-6-methoxyphenol + 2 ATP + 3 H2O + NAD+ -> 2-Octaprenyl-6-methoxy-1,4-benzoquinol + 2 ADP + 3 H+ + NADH + 2 Phosphate  (cytosol)
   Genes: Gap

12. 2-Octaprenylphenol hydroxylase Anaerobic (OPHHXAN), EC 1.14.13.-
   2-Octaprenylphenol + 2 ATP + 3 H2O + NAD+ -> 2-Octaprenyl-6-hydroxyphenol + 2 ADP + 3 H+ + NADH + 2 Phosphate  (cytosol)
   Genes: Gap

13. adenosylcobyric acid synthase (ADCOBHEXS), EC 6.3.5.10
   Adenosyl cobyrinate diamide + 4 ATP + 4 L-Glutamine + 4 H2O -> adenosyl-cobyric acid + 4 ADP + 4 L-Glutamate + 4 H+ + 4 Phosphate  (cytosol)
   Genes: sps_RS23540

14. adenosylcobinamide-phosphate synthase (ADCOBAS), EC 6.3.1.10
   1-Aminopropan-2-ol + adenosyl-cobyric acid + ATP + H2O -> Adenosyl cobinamide + ADP + H+ + H2O + Phosphate  (cytosol)
   Genes: sps_RS12095

15. Adenosyl cobinamide kinase (ADCOBAK), EC 2.7.7.62
   Adenosyl cobinamide + ATP -> Adenosyl cobinamide phosphate + ADP + H+  (cytosol)
   Genes: sps_RS23545

16. Adenosyl cobainamide GTP transferase (ACBIPGT), EC 2.7.7.62
   Adenosyl cobinamide phosphate + GTP + H+ -> Adenosine-GDP-cobinamide + Diphosphate  (cytosol)
   Genes: sps_RS23545

17. cobalamin-5'-phosphate synthase (COBPS), EC 2.7.8.26
   Adenosine-GDP-cobinamide + N1-(alpha-D-ribosyl)-5,6-dimethylbenzimidazole -> Cobamide coenzyme + GMP + H+  (cytosol)
   Genes: sps_RS23550

18. cob(I)alamin adenosyltransferase (CBLAT), EC 2.5.1.17
   ATP + Cob(I)alamin + H2O <-> Cobamide coenzyme + Phosphate + Diphosphate  (cytosol)
   Genes: sps_RS23535

19. Cobinamide adenyltransferase (CBIAT), EC 2.5.1.17
   ATP + Cobinamide + H2O <-> Adenosyl cobinamide + Phosphate + Diphosphate  (cytosol)
   Genes: sps_RS23535

20. dihydrofolate synthase (DHFS), EC 6.3.2.17
   ATP + Dihydropteroate + L-Glutamate -> ADP + 7,8-Dihydrofolate + H+ + Phosphate  (cytosol)
   Genes: sps_RS08600

21. dihydrofolate reductase (DHFR), EC 1.5.1.3
   7,8-Dihydrofolate + H+ + NADPH <-> NADP+ + 5,6,7,8-Tetrahydrofolate  (cytosol)
   Genes: sps_RS13240

22. glutamate-cysteine ligase (GLUCYSL), EC 6.3.2.2
   ATP + L-Cysteine + L-Glutamate -> ADP + gamma-L-Glutamyl-L-cysteine + H+ + Phosphate  (cytosol)
   Genes: sps_RS20075

23. glutathione synthase (GTHS), EC 6.3.2.3
   ATP + gamma-L-Glutamyl-L-cysteine + Glycine -> ADP + Reduced glutathione + H+ + Phosphate  (cytosol)
   Genes: sps_RS14275

24. glutathione-disulfide reductase (GTHRD), EC 1.8.1.7
   2 Reduced glutathione + NADP+ <-> Oxidized glutathione + H+ + NADPH  (cytosol)
   Genes: sps_RS00900

25. O-Phospho-4-hydroxy-L-threonine:2-oxoglutarate aminotransferase (OHPBAT), EC 2.6.1.52
   L-Glutamate + 2-Oxo-3-hydroxy-4-phosphobutanoate <-> 2-Oxoglutarate + O-Phospho-4-hydroxy-L-threonine  (cytosol)
   Genes: sps_RS03985

26. 2-oxoglutarate decarboxylase (OXGDC2), EC 2.2.1.9
   2-Oxoglutarate + 2 H+ + Thiamine diphosphate -> CO2 + Succinate semialdehyde-thiamin diphosphate anion  (cytosol)
   Genes: sps_RS01485

27. 2-succinyl-6-hydroxy-2,4-cyclohexadiene 1-carboxylate synthase (SHCHCS2), EC 2.2.1.9
   Isochorismate + Succinate semialdehyde-thiamin diphosphate anion -> 2-Succinyl-6-hydroxy-2,4-cyclohexadiene-1-carboxylate + H+ + Pyruvate + Thiamine diphosphate  (cytosol)
   Genes: sps_RS01480 or sps_RS01485

28. O-succinylbenzoate-CoA synthase (SUCBZS), EC 4.2.1.113
   2-Succinyl-6-hydroxy-2,4-cyclohexadiene-1-carboxylate -> H2O + o-Succinylbenzoate  (cytosol)
   Genes: sps_RS01475

29. o-succinylbenzoate-CoA ligase (SUCBZL), EC 6.2.1.26
   ATP + CoA + o-Succinylbenzoate -> AMP + Diphosphate + O-Succinylbenzoyl-CoA  (cytosol)
   Genes: sps_RS01470

30. naphthoate synthase (NPHS), EC 4.1.3.36
   O-Succinylbenzoyl-CoA -> CoA + 1,4-Dihydroxy-2-naphthoate  (cytosol)
   Genes: sps_RS27755

31. 1,4-dihydroxy-2-naphthoate octaprenyltransferase (DHNAOT7), EC 2.5.1.74
   1,4-Dihydroxy-2-naphthoate + all-trans-Heptaprenyl diphosphate + NAD+ -> 2-Demethylmenaquinone 7 + CO2 + NADH + Diphosphate  (cytosol)
   Genes: sps_RS10130

32. S-adenosylmethione:2-demthylmenaquinone methyltransferase (menaquinone 7) (AMMQT7_2), EC 2.1.1.201
   2-Demethylmenaquinone 7 + S-Adenosyl-L-methionine -> S-Adenosyl-L-homocysteine + H+ + Menaquinone 7  (cytosol)
   Genes: sps_RS15015

33. L-aspartate oxidase (ASPO8), EC 1.4.3.16
   L-Aspartate + Menaquinone 7 -> H+ + Iminoaspartate + Menaquinol 7  (cytosol)
   Genes: sps_RS12000

34. quinolinate synthase (QULNS), EC 2.5.1.72
   Dihydroxyacetone phosphate + Iminoaspartate -> 2 H2O + Phosphate + Quinolinate  (cytosol)
   Genes: sps_RS03875

35. nicotinate-nucleotide diphosphorylase (carboxylating) (NNDPR), EC 2.4.2.19
   2 H+ + 5-Phospho-alpha-D-ribose 1-diphosphate + Quinolinate -> CO2 + Nicotinate D-ribonucleotide + Diphosphate  (cytosol)
   Genes: sps_RS26485

36. nicotinate-nucleotide adenylyltransferase (NNAT), EC 2.7.7.18
   ATP + H+ + Nicotinate D-ribonucleotide -> Deamino-NAD+ + Diphosphate  (cytosol)
   Genes: sps_RS21560

37. NAD synthase (nh4) (NADS1), EC 6.3.1.5
   ATP + Deamino-NAD+ + Ammonium -> AMP + H+ + NAD+ + Diphosphate  (cytosol)
   Genes: sps_RS02135

38. nicotinate-nucleotide-dimethylbenzimidazole phosphoribosyltransferase (NNDMBRT), EC 2.4.2.21
   5,6-Dimethylbenzimidazole + Nicotinate D-ribonucleotide -> N1-(5-Phospho-alpha-D-ribosyl)-5,6-dimethylbenzimidazole + H+ + Nicotinate  (cytosol)
   Genes: sps_RS23555

39. alpha-ribazole-5-phosphatase (RBZP), EC 5.4.2.12
   N1-(5-Phospho-alpha-D-ribosyl)-5,6-dimethylbenzimidazole + H2O -> Phosphate + N1-(alpha-D-ribosyl)-5,6-dimethylbenzimidazole  (cytosol)
   Genes: sps_RS23570

40. choline dehydrogenase (CHOLDH4), EC 1.1.99.1
   choline + Menaquinone 7 -> Betaine aldehyde + Menaquinol 7  (cytosol)
   Genes: sps_RS17440

41. protoporphyrinogen synthesis anaerobic (PPPGMEN), EC 1.3.5.3
   3 Menaquinone 7 + Protoporphyrinogen IX -> 3 Menaquinol 7 + Protoporphyrin  (cytosol)
   Genes: sps_RS13700 or sps_RS00320 or sps_RS00330

42. Heme B synthesis reaction (FCLT), EC 4.99.1.1
   Fe2+ + Protoporphyrin -> H+ + Protoheme  (cytosol)
   Genes: sps_RS08165

43. Heme O synthase (HEMEOS), EC 2.5.1.-
   Farnesyl diphosphate + H2O + Protoheme -> H+ + Heme O + Diphosphate  (cytosol)
   Genes: sps_RS27785 or sps_RS01260

44. 1-deoxy-D-xylulose 5-phosphate synthase (DXPS), EC 2.2.1.7
   Glyceraldehyde 3-phosphate + H+ + Pyruvate -> CO2 + 1-deoxy-D-xylulose 5-phosphate  (cytosol)
   Genes: sps_RS11040

45. 1-deoxy-D-xylulose-5-phosphate reductoisomerase (DXPRI), EC 1.1.1.267
   1-deoxy-D-xylulose 5-phosphate + H+ + NADPH <-> 2-C-methyl-D-erythritol 4-phosphate + NADP+  (cytosol)
   Genes: sps_RS10450

46. 2-C-methyl-D-erythritol 4-phosphate cytidylyltransferase (MEPCT), EC 2.7.7.60
   2-C-methyl-D-erythritol 4-phosphate + CTP + H+ -> 4-(cytidine 5'-diphospho)-2-C-methyl-D-erythritol + Diphosphate  (cytosol)
   Genes: sps_RS20240

47. 4-(cytidine 5'-diphospho)-2-C-methyl-D-erythritol kinase (CDPMEK), EC 2.7.1.148
   4-(cytidine 5'-diphospho)-2-C-methyl-D-erythritol + ATP -> 2-phospho-4-(cytidine 5'-diphospho)-2-C-methyl-D-erythritol + ADP + H+  (cytosol)
   Genes: sps_RS21425

48. 2-C-methyl-D-erythritol 2,4-cyclodiphosphate synthase (MECDPS), EC 4.6.1.12
   2-phospho-4-(cytidine 5'-diphospho)-2-C-methyl-D-erythritol -> 2-C-methyl-D-erythritol 2,4-cyclodiphosphate + CMP  (cytosol)
   Genes: sps_RS20235

49. 2C-methyl-D-erythritol 2,4 cyclodiphosphate dehydratase (MECDPDH), EC 1.17.7.1
   2-C-methyl-D-erythritol 2,4-cyclodiphosphate + NADH -> 1-hydroxy-2-methyl-2-(E)-butenyl 4-diphosphate + H2O + NAD+  (cytosol)
   Genes: sps_RS03820 and sps_RS18905

50. 1-hydroxy-2-methyl-2-(E)-butenyl 4-diphosphate reductase (dmpp) (DMPPS), EC 1.17.1.2
   H+ + 1-hydroxy-2-methyl-2-(E)-butenyl 4-diphosphate + NADH -> Dimethylallyl diphosphate + H2O + NAD+  (cytosol)
   Genes: sps_RS11705

51. dimethylallyltranstransferase (DMATT), EC 2.5.1.10
   Dimethylallyl diphosphate + Isopentenyl diphosphate -> Geranyl diphosphate + Diphosphate  (cytosol)
   Genes: sps_RS11035

52. geranyltranstransferase (GRTT), EC 2.5.1.10
   Geranyl diphosphate + Isopentenyl diphosphate -> Farnesyl diphosphate + Diphosphate  (cytosol)
   Genes: sps_RS11035

53. farnesyltranstransferase (FRTT), EC 2.5.1.90
   Farnesyl diphosphate + Isopentenyl diphosphate -> Geranylgeranyl diphosphate + Diphosphate  (cytosol)
   Genes: sps_RS13270

54. geranylgeranyltranstransferase (GGTT), EC 2.5.1.90
   Geranylgeranyl diphosphate + Isopentenyl diphosphate -> all-trans-Pentaprenyl diphosphate + Diphosphate  (cytosol)
   Genes: sps_RS13270

55. trans-pentaprenyltranstransferase (PPTT), EC 2.5.1.90
   Isopentenyl diphosphate + all-trans-Pentaprenyl diphosphate -> all-trans-Hexaprenyl diphosphate + Diphosphate  (cytosol)
   Genes: sps_RS13270

56. trans-hexaprenyltranstransferase (HEXTT), EC 2.5.1.90
   all-trans-Hexaprenyl diphosphate + Isopentenyl diphosphate -> all-trans-Heptaprenyl diphosphate + Diphosphate  (cytosol)
   Genes: sps_RS13270

57. trans-heptaprenyltranstransferase (HEPTT), EC 2.5.1.90
   all-trans-Heptaprenyl diphosphate + Isopentenyl diphosphate -> all-trans-Octaprenyl diphosphate + Diphosphate  (cytosol)
   Genes: sps_RS13270

58. Undecaprenyl diphosphate synthase (UDCPDPS), EC 5.4.99.29
   Farnesyl diphosphate + 8 Isopentenyl diphosphate -> 8 Diphosphate + Undecaprenyl diphosphate  (cytosol)
   Genes: sps_RS10460

59. 1-hydroxy-2-methyl-2-(E)-butenyl 4-diphosphate reductase (ipdp) (IPDPS), EC 1.17.1.2
   H+ + 1-hydroxy-2-methyl-2-(E)-butenyl 4-diphosphate + NADH -> H2O + Isopentenyl diphosphate + NAD+  (cytosol)
   Genes: sps_RS11705

60. Pyridoxine 5'-phosphate synthase (PDX5PS), EC 2.6.99.2
   1-deoxy-D-xylulose 5-phosphate + NAD+ + O-Phospho-4-hydroxy-L-threonine -> CO2 + H+ + 2 H2O + NADH + Pyridoxine 5'-phosphate + Phosphate  (cytosol)
   Genes: sps_RS22860 and sps_RS11950

61. pyridoxine 5'-phosphate oxidase (PDX5PO), EC 1.4.3.5
   O2 + Pyridoxine 5'-phosphate <-> H+ + Hydrogen peroxide + Pyridoxal 5'-phosphate  (cytosol)
   Genes: sps_RS06610

62. D-alanine transaminase (ALATA_D2), EC 2.1.2.1
   D-Alanine + Pyridoxal 5'-phosphate -> Pyridoxamine 5'-phosphate + Pyruvate  (cytosol)
   Genes: sps_RS11430 or sps_RS20350

63. pyridoxamine-phosphate oxidase (PYAM5PO), EC 1.4.3.5
   H2O + O2 + Pyridoxamine 5'-phosphate -> Hydrogen peroxide + Ammonium + Pyridoxal 5'-phosphate  (cytosol)
   Genes: sps_RS06610

64. alanine transaminase (ALATA_L2), EC 2.1.2.1
   L-Alanine + Pyridoxal 5'-phosphate -> Pyridoxamine 5'-phosphate + Pyruvate  (cytosol)
   Genes: sps_RS11430 or sps_RS20350

65. thiazole phosphate synthesis (THZPSN), EC 2.8.1.7
   ATP + L-Cysteine + 1-deoxy-D-xylulose 5-phosphate + L-Tyrosine -> 4-Hydroxy-benzyl alcohol + 4-Methyl-5-(2-phosphoethyl)-thiazole + L-Alanine + AMP + CO2 + H+ + H2O + Diphosphate  (cytosol)
   Genes: sps_RS05820 and sps_RS11015 and sps_RS05830 and sps_RS05825 and sps_RS05835 and sps_RS17715

66. thiamine-phosphate diphosphorylase (TMPPP), EC 2.7.4.7
   2-Methyl-4-amino-5-hydroxymethylpyrimidine diphosphate + 4-Methyl-5-(2-phosphoethyl)-thiazole + H+ -> Diphosphate + Thiamin monophosphate  (cytosol)
   Genes: sps_RS05840

67. thiamine-phosphate kinase (TMPKr), EC 2.7.4.16
   ATP + Thiamin monophosphate <-> ADP + Thiamine diphosphate  (cytosol)
   Genes: sps_RS20315

68. Thiamin pyrophosphatase (TDP), EC 3.6.1.15
   H2O + Thiamine diphosphate -> H+ + Phosphate + Thiamin monophosphate  (cytosol)
   Genes: sps_RS02745

69. 8-amino-7-oxononanoate synthase (AOXS), EC 2.3.1.47
   L-Alanine + H+ + Pimeloyl-CoA <-> 8-Amino-7-oxononanoate + CO2 + CoA  (cytosol)
   Genes: sps_RS07855

70. adenosylmethionine-8-amino-7-oxononanoate transaminase (AMAOT), EC 2.6.1.62
   8-Amino-7-oxononanoate + S-Adenosyl-L-methionine <-> S-Adenosyl-4-methylthio-2-oxobutanoate + 7,8-Diaminononanoate  (cytosol)
   Genes: sps_RS07865

71. dethiobiotin synthase (DBTSr), EC 6.3.3.3
   ATP + CO2 + 7,8-Diaminononanoate <-> ADP + Dethiobiotin + 3 H+ + Phosphate  (cytosol)
   Genes: sps_RS07845

72. biotin synthase condensed reaction (BTS4), EC 2.8.1.6
   S-Adenosyl-L-methionine + L-Cysteine + Dethiobiotin <-> L-Alanine + Biotin + 5'-Deoxyadenosine + H+ + L-Methionine  (cytosol)
   Genes: sps_RS17715 and sps_RS07860

73. 5'-deoxyadenosine nuclosidase (5DOAN), EC 3.2.2.7
   5'-Deoxyadenosine + H2O -> 5-Deoxy-D-ribose + Adenine  (cytosol)
   Genes: sps_RS12090

74. 4-amino-4-deoxychorismate synthase (ADCS), EC 2.6.1.85
   Chorismate + L-Glutamine -> 4-amino-4-deoxychorismate + L-Glutamate  (cytosol)
   Genes: sps_RS24965 and sps_RS03710

75. 4-amino-4-deoxychorismate lyase (ADCL), EC 4.1.3.38
   4-amino-4-deoxychorismate -> 4-Aminobenzoate + H+ + Pyruvate  (cytosol)
   Genes: sps_RS06840 or sps_RS06845

76. dihydropteroate synthase (DHPS3), EC 2.5.1.15
   2-Amino-4-hydroxy-6-hydroxymethyl-7,8-dihydropteridine diphosphate + 4-Aminobenzoate -> Dihydropteroate + Diphosphate  (cytosol)
   Genes: sps_RS20980

77. 4-amino-2-methyl-5-phosphomethylpyrimidine synthetase (AMPMS2), EC 4.1.99.17
   5-amino-1-(5-phospho-D-ribosyl)imidazole + H2O + NAD+ -> 4-Amino-2-methyl-5-phosphomethylpyrimidine + 2 Formate + 3 H+ + NADH  (cytosol)
   Genes: sps_RS05845

78. 2-Methyl-4-amino-5-hydroxymethylpyrimidine diphosphatase (2MAHMP)
   2-Methyl-4-amino-5-hydroxymethylpyrimidine diphosphate + H2O <-> 4-Amino-2-methyl-5-phosphomethylpyrimidine + H+ + Phosphate  (cytosol)
   Genes: sps_RS02745

79. phosphomethylpyrimidine kinase (PMPK), EC 2.7.4.7
   4-Amino-2-methyl-5-phosphomethylpyrimidine + ATP -> 2-Methyl-4-amino-5-hydroxymethylpyrimidine diphosphate + ADP  (cytosol)
   Genes: sps_RS05840

80. L-aspartate oxidase (ASPO3), EC 1.4.3.16
   L-Aspartate + Ubiquinone-8 -> H+ + Iminoaspartate + Ubiquinol-8  (cytosol)
   Genes: sps_RS12000

81. L-aspartate oxidase (ASPO5), EC 1.4.3.16
   L-Aspartate + Fumarate -> H+ + Iminoaspartate + Succinate  (cytosol)
   Genes: sps_RS12000

82. L-aspartate oxidase (ASPO6), EC 1.4.3.16
   L-Aspartate + O2 -> H+ + Hydrogen peroxide + Iminoaspartate  (cytosol)
   Genes: sps_RS12000

83. L-aspartate oxidase (ASPO9), EC 1.4.3.16
   L-Aspartate + methylmenaquinone 7 -> H+ + Iminoaspartate + methymenaquinol 7  (cytosol)
   Genes: sps_RS12000

84. choline dehydrogenase (CHOLDH1), EC 1.1.99.1
   choline + FAD -> Betaine aldehyde + FADH2  (cytosol)
   Genes: sps_RS17440

85. choline dehydrogenase (CHOLDH2), EC 1.1.99.1
   choline + NAD+ -> Betaine aldehyde + H+ + NADH  (cytosol)
   Genes: sps_RS17440

86. choline dehydrogenase (CHOLDH3), EC 1.1.99.1
   choline + NADP+ -> Betaine aldehyde + H+ + NADPH  (cytosol)
   Genes: sps_RS17440

87. choline dehydrogenase (CHOLDH5), EC 1.1.99.1
   choline + methylmenaquinone 7 -> Betaine aldehyde + methymenaquinol 7  (cytosol)
   Genes: sps_RS17440

88. chorismate pyruvate lyase (CHRPL), EC 4.1.3.40
   Chorismate -> 4-Hydroxybenzoate + Pyruvate  (cytosol)
   Genes: sps_RS27220

89. 3,4-Dihydroxy-2-butanone-4-phosphate synthase (DB4PS), EC 4.1.99.12
   D-Ribulose 5-phosphate -> 3,4-dihydroxy-2-butanone 4-phosphate + Formate + H+  (cytosol)
   Genes: sps_RS26910 or sps_RS20330

90. 6,7-dimethyl-8-ribityllumazine synthase (RBFSa), EC 2.5.1.78
   4-(1-D-Ribitylamino)-5-aminouracil + 3,4-dihydroxy-2-butanone 4-phosphate -> 6,7-Dimethyl-8-(1-D-ribityl)lumazine + 2 H2O + Phosphate  (cytosol)
   Genes: sps_RS20325 and sps_RS05345

91. riboflavin synthase (RBFSb), EC 2.5.1.9
   2 6,7-Dimethyl-8-(1-D-ribityl)lumazine -> 4-(1-D-Ribitylamino)-5-aminouracil + Riboflavin  (cytosol)
   Genes: sps_RS20335

92. riboflavin kinase (RBFK), EC 2.7.7.2
   ATP + Riboflavin -> ADP + flavin mononucleotide + H+  (cytosol)
   Genes: sps_RS11725

93. FMN adenylyltransferase (FMNAT), EC 2.7.7.2
   ATP + flavin mononucleotide + H+ -> FAD + Diphosphate  (cytosol)
   Genes: sps_RS11725

94. FMN reductase (NADH dependent) (FMNRx), EC 1.5.1.41
   flavin mononucleotide + H+ + NADH -> flavin mononucleotide reduced + NAD+  (cytosol)
   Genes: sps_RS15800

95. dihydropteridine reductase (DHPRx), EC 1.5.1.34
   6,7-Dihydrobiopterin + H+ + NADH <-> NAD+ + Tetrahydrobiopterin  (cytosol)
   Genes: sps_RS22440

96. Erythrose 4-phosphate dehydrogenase (E4PD), EC 1.2.1.12
   D-Erythrose 4-phosphate + H2O + NAD+ <-> 4-Phospho-D-erythronate + 2 H+ + NADH  (cytosol)
   Genes: sps_RS12990

97. Erythronate 4-phosphate (4per) dehydrogenase (PERD), EC 1.1.1.290
   4-Phospho-D-erythronate + NAD+ <-> H+ + NADH + 2-Oxo-3-hydroxy-4-phosphobutanoate  (cytosol)
   Genes: sps_RS08620

98. glutamate-1-semialdehyde aminotransferase (G1SATi), EC 5.4.3.8
   L-Glutamate 1-semialdehyde -> 5-Amino-4-oxopentanoate  (cytosol)
   Genes: sps_RS22475 or sps_RS12460

99. porphobilinogen synthase (PPBNGS), EC 4.2.1.24
   2 5-Amino-4-oxopentanoate -> H+ + 2 H2O + Porphobilinogen  (cytosol)
   Genes: sps_RS15060

100. hydroxymethylbilane synthase (HMBS), EC 2.5.1.61
   H2O + 4 Porphobilinogen -> Hydroxymethylbilane + 4 Ammonium  (cytosol)
   Genes: sps_RS15205

101. uroporphyrinogen-III synthase (UPP3S), EC 4.2.1.75
   Hydroxymethylbilane -> H2O + Uroporphyrinogen III  (cytosol)
   Genes: sps_RS15210

102. uroporphyrinogen methyltransferase (UPP3MT), EC 2.1.1.107
   2 S-Adenosyl-L-methionine + Uroporphyrinogen III -> 2 S-Adenosyl-L-homocysteine + 2 H+ + dihydrosirohydrochlorin  (cytosol)
   Genes: sps_RS13735 or sps_RS15215

103. sirohydrochlorin dehydrogenase (NAD) (SHCHD2), EC 4.99.1.4
   NAD+ + dihydrosirohydrochlorin -> H+ + NADH + sirohydrochlorin  (cytosol)
   Genes: sps_RS17765

104. sirohydrochlorin ferrochetalase (SHCHF), EC 4.99.1.4
   Fe2+ + sirohydrochlorin -> 2 H+ + Siroheme  (cytosol)
   Genes: sps_RS17765

105. uroporphyrinogen decarboxylase (uroporphyrinogen III) (UPPDC1), EC 4.1.1.37
   4 H+ + Uroporphyrinogen III -> 4 CO2 + Coproporphyrinogen III  (cytosol)
   Genes: sps_RS15715

106. coproporphyrinogen oxidase (CPPPGO), EC 1.3.3.3
   Coproporphyrinogen III + 2 H+ + O2 -> 2 CO2 + 2 H2O + Protoporphyrinogen IX  (cytosol)
   Genes: sps_RS00400

107. protoporphyrinogen synthesis anaerobic (PPPGFUM), EC 1.3.5.3
   3 Fumarate + Protoporphyrinogen IX -> Protoporphyrin + 3 Succinate  (cytosol)
   Genes: sps_RS13700 or sps_RS00320 or sps_RS00330

108. protoporphyrinogen synthesis anaerobic (PPPGNO3), EC 1.3.3.4
   3 Nitrate + Protoporphyrinogen IX -> 3 H2O + 3 Nitrite + Protoporphyrin  (cytosol)
   Genes: sps_RS13700 or sps_RS00320 or sps_RS00330

109. protoporphyrinogen oxidase (PPPGO), EC 1.3.3.4
   1.5 O2 + Protoporphyrinogen IX -> 3 H2O + Protoporphyrin  (cytosol)
   Genes: sps_RS13700 or sps_RS00320 or sps_RS00330

110. Oxygen Independent coproporphyrinogen-III oxidase (CPPPGOAN), EC 1.3.99.22
   2 S-Adenosyl-L-methionine + Coproporphyrinogen III + 2 ferrodoxin (oxidized form 4:2) + 2 NADPH -> 2 CO2 + 2 5'-Deoxyadenosine + 2 ferrodoxin (reduced form 4:2) + 2 H+ + 2 L-Methionine + 2 NADP+ + Protoporphyrinogen IX  (cytosol)
   Genes: sps_RS27115 or sps_RS00660

111. GTP cyclohydrolase I (GTPCI), EC 3.5.4.16
   GTP + H2O -> 2-Amino-4-hydroxy-6-(erythro-1,2,3-trihydroxypropyl)dihydropteridine triphosphate + Formate + H+  (cytosol)
   Genes: sps_RS16300

112. Dihydroneopterin triphosphate 2'-epimerase (DHPTPE), EC 5.1.99.7
   2-Amino-4-hydroxy-6-(erythro-1,2,3-trihydroxypropyl)dihydropteridine triphosphate <-> Dihydromonapterin-triphosphate  (cytosol)
   Genes: sps_RS17620

113. Dihydroneopterin triphosphate pyrophosphatase (DNTPPA), EC 3.6.1.67
   2-Amino-4-hydroxy-6-(erythro-1,2,3-trihydroxypropyl)dihydropteridine triphosphate + H2O -> Dihydroneopterin monophosphate + H+ + Diphosphate  (cytosol)
   Genes: Gap

114. Dihydroneopterin monophosphate dephosphorylase (DNMPPA), EC 3.1.3.1
   Dihydroneopterin monophosphate + H2O -> 2-Amino-4-hydroxy-6-(D-erythro-1,2,3-trihydroxypropyl)-7,8-dihydropteridine + Phosphate  (cytosol)
   Genes: Gap

115. dihydroneopterin aldolase (DHNPA), EC 4.1.2.25
   2-Amino-4-hydroxy-6-(D-erythro-1,2,3-trihydroxypropyl)-7,8-dihydropteridine -> 2-Amino-4-hydroxy-6-hydroxymethyl-7,8-dihydropteridine + Glycolaldehyde  (cytosol)
   Genes: sps_RS12515

116. 2-amino-4-hydroxy-6-hydroxymethyldihydropteridine diphosphokinase (HPPK), EC 2.7.6.3
   2-Amino-4-hydroxy-6-hydroxymethyl-7,8-dihydropteridine + ATP -> 2-Amino-4-hydroxy-6-hydroxymethyl-7,8-dihydropteridine diphosphate + AMP + H+  (cytosol)
   Genes: sps_RS24490 or sps_RS12510

117. GTP cyclohydrolase II (GTPCII), EC 4.1.99.12
   GTP + 3 H2O -> 2,5-Diamino-6-hydroxy-4-(5'-phosphoribosylamino)-pyrimidine + Formate + 2 H+ + Diphosphate  (cytosol)
   Genes: sps_RS08895 or sps_RS20330

118. diaminohydroxyphosphoribosylaminopyrimidine deaminase (DHPPDA2), EC 3.5.4.26
   2,5-Diamino-6-hydroxy-4-(5'-phosphoribosylamino)-pyrimidine + H+ + H2O -> 5-Amino-6-(5'-phosphoribosylamino)uracil + Ammonium  (cytosol)
   Genes: sps_RS20340

119. 5-amino-6-(5-phosphoribosylamino)uracil reductase (APRAUR), EC 3.5.4.26
   5-Amino-6-(5'-phosphoribosylamino)uracil + H+ + NADPH -> 5-Amino-6-(5'-phosphoribitylamino)uracil + NADP+  (cytosol)
   Genes: sps_RS20340

120. pyrimidine phosphatase (PMDPHT), EC 3.1.3.-
   5-Amino-6-(5'-phosphoribitylamino)uracil + H2O -> 4-(1-D-Ribitylamino)-5-aminouracil + Phosphate  (cytosol)
   Genes: Gap

121. 4a-hydroxytetrahydrobiopterin dehydratase (HTHBPD), EC 4.2.1.96
   (6R)-6-(L-erythro-1,2-Dihydroxypropyl)-5,6,7,8-tetrahydro-4a-hydroypterin -> (6R)-6-(L-erythro-1,2-Dihydroxypropyl)-7,8-dihydro-6H-pterin + H2O  (cytosol)
   Genes: sps_RS18065

122. Isochorismate Synthase (ICHORSi), EC 5.4.4.2
   Chorismate -> Isochorismate  (cytosol)
   Genes: sps_RS00880

123. 3-methyl-2-oxobutanoate hydroxymethyltransferase (MOHMT), EC 5.4.99.20
   3-Methyl-2-oxobutanoate + H2O + 5,10-Methylenetetrahydrofolate -> 2-Dehydropantoate + 5,6,7,8-Tetrahydrofolate  (cytosol)
   Genes: sps_RS24495

124. 2-dehydropantoate 2-reductase (DPR), EC 1.1.1.169
   2-Dehydropantoate + H+ + NADPH -> NADP+ + (R)-Pantoate  (cytosol)
   Genes: sps_RS21335 or sps_RS15440

125. pantothenate synthase (PANTS), EC 6.3.2.1
   beta-Alanine + ATP + (R)-Pantoate -> AMP + H+ + (R)-Pantothenate + Diphosphate  (cytosol)
   Genes: sps_RS24500

126. pantothenate kinase (PNTK), EC 2.7.1.33
   ATP + (R)-Pantothenate -> D-4'-Phosphopantothenate + ADP + H+  (cytosol)
   Genes: sps_RS01715

127. phosphopantothenate-cysteine ligase (PPNCL), EC 6.3.2.5
   D-4'-Phosphopantothenate + CTP + L-Cysteine -> N-((R)-4-Phosphopantothenoyl)-L-cysteine + CDP + H+ + Phosphate  (cytosol)
   Genes: sps_RS16280

128. phosphopantothenoylcysteine decarboxylase (PPCDC), EC 6.3.2.5
   N-((R)-4-Phosphopantothenoyl)-L-cysteine + H+ -> CO2 + Pantetheine 4'-phosphate  (cytosol)
   Genes: sps_RS16280

129. pantetheine-phosphate adenylyltransferase (PTPATi), EC 2.7.7.3
   ATP + H+ + Pantetheine 4'-phosphate -> Dephospho-CoA + Diphosphate  (cytosol)
   Genes: sps_RS00810

130. dephospho-CoA kinase (DPCOAK), EC 2.7.1.24
   ATP + Dephospho-CoA -> ADP + CoA + H+  (cytosol)
   Genes: sps_RS26510

131. NAD kinase (NADK), EC 2.7.1.23
   ATP + NAD+ -> ADP + H+ + NADP+  (cytosol)
   Genes: sps_RS08730 or sps_RS11050

132. nicotinamide-nucleotide adenylyltransferase (NMNAT), EC 2.7.7.18
   ATP + H+ + NMN -> NAD+ + Diphosphate  (cytosol)
   Genes: sps_RS21560

133. Pyridoxal 5'-phosphate synthase (PYDXL5PSYN), EC 4.3.3.6
   Glyceraldehyde 3-phosphate + L-Glutamine + alpha-D-Ribose 5-phosphate -> L-Glutamate + 2 H+ + 3 H2O + Phosphate + Pyridoxal 5'-phosphate  (cytosol)
   Genes: Gap

134. acyl-carrier protein synthase (ACPS1), EC 2.7.8.7
   apoprotein + CoA -> acyl carrier protein + H+ + Adenosine 3',5'-bisphosphate  (cytosol)
   Genes: sps_RS06710 and sps_RS11945

135. [acyl-carrier-protein] phosphodiesterase (ACPSc), EC 3.1.4.14
   acyl carrier protein + H2O -> apoprotein + H+ + Pantetheine 4'-phosphate  (cytosol)
   Genes: sps_RS06710 and sps_RS17800